One subsystem of E. coli iJR904 (bioasp/meneco-pp), a genome-scale metabolic model of an organism or community that the file does not name: 117 reactions.
The model file names no subsystems; reactions are grouped by the subsystem or pathway that their identifiers have in BiGG, VMH, KEGG or MetaCyc, so a group may be only a fragment of its pathway.

Boundary reactions, cytosol, leaves the system: 5'-deoxyribose; S-Adenosyl-4-methylthio-2-oxobutanoate.
Boundary reactions, extraorganism, both ways: 1,5-Diaminopentane; 2-Dehydro-3-deoxy-D-gluconate; 4-Aminobutanoate; Acetate; Acetoacetate; Acetaldehyde; N-Acetyl-D-glucosamine; N-Acetylneuraminate; Adenine; Adenosine; Adenosylcobalamin; 2-Oxoglutarate; D-Alanyl-D-alanine; Allantoin; AMP C10H12N5O7P; Arbutin C12H16O7; Arsenite; Biotin; Butyrate (n-C4:0); Butanesulfonate; Calcium; Cys Gly C5H10N2O3S; Choline C5H14NO; Citrate; Chloride; CO2; Co2+; L-Carnitine; Copper; Cytidine; Dodecanoate (n-C12:0); Deoxyguanosine; Deoxyinosine; Dimethyl sulfide; Dopamine; Deoxyuridine; Ethanolamine; Ethanesulfonate; Formaldehyde; Fe2+; Iron (Fe3+); Ferrichrome; Formate; D-Fructose; D-Fructuronate; Fumarate; D-Glucose 6-phosphate; D-Galactose; Galactitol; D-Glucosamine; Gamma-butyrobetaine; D-Gluconate; D-Glucarate; Glycine; Glycolate C2H3O3; Reduced glutathione; GTP C10H12N5O14P3; Guanine; H+; H2O; Hydrogen peroxide; Hexadecanoate (n-C16:0); Mercury charged 2 Hg; Hypoxanthine; Indole; Myo-Inositol; Isethionic acid; Potassium; Lactose C12H22O11; Maltose C12H22O11; Maltotriose C18H32O16; D-Mannose; D-Mannose 6-phosphate; Melibiose C12H22O11; Magnesium; Manganese; D-Mannitol; Molybdate; Methanesulfonate; Nitrous oxide; Sodium; Nicotinate; Ammonium; Nickel; NMN C11H14N2O8P; Nitric oxide; Nitrite; Octadecanoate (n-C18:0); Octadecenoate (n-C18:1); Ornithine; Orotate C5H3N2O4; Phenethylamine; Protoheme C34H30FeN4O4; Phosphate; Phosphonate; Putrescine; Pyridoxamine; Pyridoxal; Pyridoxine; L-Rhamnose; Sulfite; Spermidine; Succinate; Sucrose C12H22O11; Sulfoacetate; Taurine C2H7NO3S; Thymine C5H6N2O2; Trimethylamine; Trehalose; Tetradecanoate (n-C14:0); Tyramine; Urea CH4N2O; Xanthine; Xanthosine; Zinc.

Subsystem: Exchange/demand reaction